One subsystem of Male whole body metabolic reconstruction, Harvey. (Digital-Metabolic-Twin-Centre/gpuGEM), a genome-scale metabolic model of Homo sapiens: 47122 reactions and 439 genes (part 133 of 230).
The model file names no subsystems; reactions are grouped by the subsystem or pathway that their identifiers have in BiGG, VMH, KEGG or MetaCyc, so a group may be only a fragment of its pathway.

reaction | equation | compartment | EC | gene rule | PMID
(continued) ATP5MF and ATP5ME and ATP5PB) or (ATP5MG and NSF and ATP5MC1 and ATP5MF and ATP5PD and ATP5PF and ATP5ME and ATP5PB) or (ATP5MG and NSF and ATP5PD and ATP5PF and ATP5MC2 and ATP5PB and ATP5MF and ATP5ME) or (NSF and ATP5MF and ATP5PB and ATP5PD and ATP5PF and ATP5ME and ATP5MC3 and ATP5MG) or (ATP5MG and ATP5MC2 and NSF and ATP5PD and ATP5MF and ATP5PB and ATP5PF and ATP5ME) or (NSF and ATP5MF and ATP5PB and ATP5PD and ATP5ME and ATP5MC3 and ATP5MG and ATP5PF) or (ATP5MC2 and NSF and ATP5PB and ATP5PD and ATP5ME and ATP5MG and ATP5MF and ATP5PF) or (ATP5MC3 and NSF and ATP5MF and ATP5PB and ATP5PD and ATP5ME and ATP5MG and ATP5PF) or (NSF and ATP5PD and ATP5PF and ATP5ME and ATP5MC3 and ATP5PB and ATP5MG and ATP5MF) or (NSF and ATP5PB and ATP5PF and ATP5PD and ATP5ME and ATP5MC3 and ATP5MG and ATP5MF) or (ATP5MG and NSF and ATP5PD and ATP5MF and ATP5PB and ATP5PF and ATP5MC1 and ATP5ME) or (NSF and ATP5MF and ATP5PB and ATP5PD and ATP5MC1 and ATP5ME and ATP5MG and ATP5PF) or (NSF and ATP5MF and ATP5PB and ATP5PD and ATP5ME and ATP5MG and ATP5PF and ATP5MC3) or (ATP5MG and NSF and ATP5PD and ATP5PF and ATP5MC2 and ATP5MF and ATP5ME and ATP5PB) or (ATP5MG and NSF and ATP5MC1 and ATP5MF and ATP5PB and ATP5PD and ATP5PF and ATP5ME) or (ATP5MG and ATP5MC2 and NSF and ATP5PD and ATP5PF and ATP5MF and ATP5ME and ATP5PB) or (NSF and ATP5PB and ATP5PD and ATP5PF and ATP5ME and ATP5MG and ATP5MC2 and ATP5MF) or (ATP5MG and NSF and ATP5PD and ATP5MF and ATP5PF and ATP5MC2 and ATP5PB and ATP5ME) or (ATP5MC3 and NSF and ATP5PD and ATP5ME and ATP5PB and ATP5MG and ATP5MF and ATP5PF) or (ATP5MG and ATP5MC2 and NSF and ATP5PD and ATP5MF and ATP5PF and ATP5PB and ATP5ME) or (NSF and ATP5PB and ATP5PD and ATP5ME and ATP5MG and ATP5MF and ATP5MC3 and ATP5PF) or (ATP5MC2 and NSF and ATP5PB and ATP5PD and ATP5PF and ATP5ME and ATP5MG and ATP5MF) or (ATP5MG and NSF and ATP5PD and ATP5MF and ATP5PF and ATP5MC3 and ATP5ME and ATP5PB) or (NSF and ATP5PB and ATP5PD and ATP5ME and ATP5MG and ATP5PF and ATP5MC3 and ATP5MF) or (ATP5MG and NSF and ATP5PD and ATP5MF and ATP5PB and ATP5PF and ATP5ME and ATP5MC3) or (ATP5MG and NSF and ATP5PD and ATP5MF and ATP5PB and ATP5PF and ATP5ME and ATP5MC3) or (ATP5MC3 and NSF and ATP5PB and ATP5PD and ATP5ME and ATP5MG and ATP5PF and ATP5MF) or (ATP5MC3 and ATP5MG and NSF and ATP5PD and ATP5MF and ATP5PB and ATP5PF and ATP5ME) or (NSF and ATP5PB and ATP5PD and ATP5MC1 and ATP5ME and ATP5MG and ATP5MF and ATP5PF) or (ATP5MG and NSF and ATP5PD and ATP5MF and ATP5MC3 and ATP5PF and ATP5ME and ATP5PB) or (NSF and ATP5PD and ATP5PF and ATP5ME and ATP5MC3 and ATP5PB and ATP5MG and ATP5MF) or (ATP5MG and NSF and ATP5PD and ATP5MF and ATP5PB and ATP5MC3 and ATP5PF and ATP5ME) or (ATP5MG and NSF and ATP5PD and ATP5PF and ATP5MF and ATP5ME and ATP5MC3 and ATP5PB) or (NSF and ATP5PB and ATP5PD and ATP5ME and ATP5MC3 and ATP5MG and ATP5MF and ATP5PF) or (ATP5MG and ATP5MC2 and NSF and ATP5PD and ATP5PB and ATP5PF and ATP5MF and ATP5ME) or (NSF and ATP5PF and ATP5PB and ATP5PD and ATP5MC1 and ATP5ME and ATP5MG and ATP5MF) or (ATP5MC3 and NSF and ATP5PD and ATP5PF and ATP5ME and ATP5PB and ATP5MG and ATP5MF) or (ATP5MG and ATP5MC2 and NSF and ATP5PD and ATP5MF and ATP5PF and ATP5ME and ATP5PB) or (ATP5MG and NSF and ATP5PD and ATP5PB and ATP5MF and ATP5MC3 and ATP5PF and ATP5ME) or (ATP5MG and NSF and ATP5PD and ATP5MF and ATP5PB and ATP5PF and ATP5MC3 and ATP5ME) or (NSF and ATP5PB and ATP5PD and ATP5PF and ATP5ME and ATP5MG and ATP5MC2 and ATP5MF) or (ATP5MG and NSF and ATP5PD and ATP5PB and ATP5MF and ATP5MC2 and ATP5PF and ATP5ME) or (ATP5MC3 and ATP5MG and NSF and ATP5PD and ATP5MF and ATP5PF and ATP5ME and ATP5PB) or (NSF and ATP5MF and ATP5PD and ATP5ME and ATP5PB and ATP5MG and ATP5MC2 and ATP5PF) or (NSF and ATP5PB and ATP5PD and ATP5PF and ATP5MC1 and ATP5ME and ATP5MG and ATP5MF) or (ATP5MC2 and NSF and ATP5MF and ATP5PB and ATP5PD and ATP5ME and ATP5MG and ATP5PF) or (ATP5MC3 and ATP5MG and NSF and ATP5PD and ATP5PB and ATP5PF and ATP5MF and ATP5ME) or (ATP5MC3 and ATP5MG and NSF and ATP5PD and ATP5MF and ATP5PF and ATP5ME and ATP5PB) or (ATP5MG and NSF and ATP5PD and ATP5PB and ATP5MF and ATP5MC1 and ATP5PF and ATP5ME) or (ATP5MG and NSF and ATP5PD and ATP5MF and ATP5MC2 and ATP5PB and ATP5PF and ATP5ME) or (ATP5MG and NSF and ATP5MC1 and ATP5PD and ATP5PB and ATP5MF and ATP5PF and ATP5ME) or (ATP5MC3 and ATP5MG and NSF and ATP5PD and ATP5MF and ATP5PB and ATP5PF and ATP5ME) or (ATP5MG and NSF and ATP5MC1 and ATP5PD and ATP5MF and ATP5PB and ATP5PF and ATP5ME) or (ATP5MG and NSF and ATP5PD and ATP5MF and ATP5PB and ATP5PF and ATP5MC1 and ATP5ME) or (ATP5MG and NSF and ATP5PD and ATP5MF and ATP5PF and ATP5ME and ATP5MC3 and ATP5PB) or (ATP5MC2 and NSF and ATP5PB and ATP5PD and ATP5PF and ATP5ME and ATP5MG and ATP5MF) or (ATP5MG and NSF and ATP5MC1 and ATP5PD and ATP5PB and ATP5MF and ATP5PF and ATP5ME) or (NSF and ATP5MF and ATP5PB and ATP5PD and ATP5ME and ATP5MC3 and ATP5MG and ATP5PF) or (NSF and ATP5PB and ATP5PD and ATP5ME and ATP5MC3 and ATP5MG and ATP5PF and ATP5MF) or (ATP5MG and NSF and ATP5MC1 and ATP5PB and ATP5PD and ATP5PF and ATP5MF and ATP5ME) or (ATP5MC3 and ATP5MG and NSF and ATP5PD and ATP5PB and ATP5PF and ATP5MF and ATP5ME) or (ATP5MG and NSF and ATP5PD and ATP5MF and ATP5PF and ATP5MC1 and ATP5ME and ATP5PB) or (ATP5MG and NSF and ATP5MC1 and ATP5PB and ATP5MF and ATP5PD and ATP5PF and ATP5ME) or (ATP5MC3 and NSF and ATP5MF and ATP5PD and ATP5PF and ATP5ME and ATP5PB and ATP5MG) or (ATP5MG and NSF and ATP5PD and ATP5PB and ATP5PF and ATP5MF and ATP5MC3 and ATP5ME) or (ATP5MG and NSF and ATP5PD and ATP5MF and ATP5PF and ATP5MC1 and ATP5ME and ATP5PB) or (ATP5MG and NSF and ATP5PD and ATP5PB and ATP5MF and ATP5PF and ATP5ME and ATP5MC3) or (ATP5MG and NSF and ATP5PD and ATP5MF and ATP5MC2 and ATP5PF and ATP5ME and ATP5PB) or (NSF and ATP5PB and ATP5PD and ATP5ME and ATP5MG and ATP5MC2 and ATP5MF and ATP5PF) or (NSF and ATP5MF and ATP5PB and ATP5PD and ATP5PF and ATP5ME and ATP5MG and ATP5MC3) or (ATP5MG and NSF and ATP5PD and ATP5PB and ATP5MF and ATP5MC2 and ATP5PF and ATP5ME) or (ATP5MC2 and NSF and ATP5MF and ATP5PB and ATP5PD and ATP5PF and ATP5ME and ATP5MG) or (NSF and ATP5MF and ATP5PB and ATP5PD and ATP5MC1 and ATP5ME and ATP5MG and ATP5PF) or (NSF and ATP5MF and ATP5PF and ATP5PD and ATP5ME and ATP5PB and ATP5MG and ATP5MC2) or (ATP5MG and NSF and ATP5MC1 and ATP5PD and ATP5MF and ATP5PF and ATP5ME and ATP5PB) or (ATP5MG and NSF and ATP5MC1 and ATP5PD and ATP5PF and ATP5MF and ATP5ME and ATP5PB) or (ATP5MG and NSF and ATP5PD and ATP5PF and ATP5MF and ATP5MC1 and ATP5ME and ATP5PB) or (ATP5MG and NSF and ATP5PD and ATP5MF and ATP5MC1 and ATP5PF and ATP5ME and ATP5PB) or (ATP5MG and NSF and ATP5MC1 and ATP5PD and ATP5PF and ATP5MF and ATP5ME and ATP5PB) or (ATP5MC2 and NSF and ATP5PD and ATP5ME and ATP5PB and ATP5MG and ATP5PF and ATP5MF) or (ATP5MG and NSF and ATP5PD and ATP5MF and ATP5PB and ATP5MC1 and ATP5PF and ATP5ME) or (NSF and ATP5PD and ATP5ME and ATP5MC3 and ATP5PB and ATP5MG and ATP5MF and ATP5PF) or (ATP5MG and NSF and ATP5PD and ATP5MF and ATP5PB and ATP5PF and ATP5MC3 and ATP5ME) or (ATP5MG and ATP5MC2 and NSF and ATP5PD and ATP5PB and ATP5MF and ATP5PF and ATP5ME) or (ATP5MG and NSF and ATP5PD and ATP5PB and ATP5MF and ATP5PF and ATP5MC3 and ATP5ME) or (ATP5MG and NSF and ATP5PD and ATP5PF and ATP5MF and ATP5MC3 and ATP5ME and ATP5PB) or (ATP5MG and ATP5MC2 and NSF and ATP5PD and ATP5MF and ATP5PB and ATP5PF and ATP5ME) or (ATP5MC3 and NSF and ATP5MF and ATP5PB and ATP5PD and ATP5PF and ATP5ME and ATP5MG) or (ATP5MG and NSF and ATP5PD and ATP5PB and ATP5PF and ATP5MF and ATP5ME and ATP5MC3) or (ATP5MC3 and NSF and ATP5PB and ATP5PD and ATP5ME and ATP5MG and ATP5MF and ATP5PF) or (ATP5MC3 and ATP5MG and NSF and ATP5PD and ATP5MF and ATP5PB and ATP5PF and ATP5ME) or (ATP5MC2 and NSF and ATP5PD and ATP5ME and ATP5PB and ATP5MG and ATP5MF and ATP5PF) or (NSF and ATP5PB and ATP5PD and ATP5MC1 and ATP5ME and ATP5MG and ATP5PF and ATP5MF) or (NSF and ATP5MF and ATP5PD and ATP5ME and ATP5MC3 and ATP5PB and ATP5MG and ATP5PF) or (ATP5MG and NSF and ATP5PD and ATP5MC2 and ATP5MF and ATP5PF and ATP5ME and ATP5PB) or (NSF and ATP5PF and ATP5PB and ATP5PD and ATP5ME and ATP5MG and ATP5MC3 and ATP5MF) or (ATP5MG and NSF and ATP5PD and ATP5PB and ATP5PF and ATP5MC2 and ATP5MF and ATP5ME) or (ATP5MC3 and ATP5MG and NSF and ATP5PD and ATP5MF and ATP5PF and ATP5ME and ATP5PB) or (ATP5MG and NSF and ATP5MC1 and ATP5MF and ATP5PB and ATP5PD and ATP5PF and ATP5ME) or (ATP5MC3 and ATP5MG and NSF and ATP5PD and ATP5MF and ATP5PF and ATP5ME and ATP5PB) or (ATP5MC3 and NSF and ATP5MF and ATP5PD and ATP5ME and ATP5PB and ATP5MG and ATP5PF) or (ATP5MG and ATP5MC2 and NSF and ATP5PD and ATP5PB and ATP5MF and ATP5PF and ATP5ME) or (NSF and ATP5MF and ATP5PD and ATP5ME and ATP5MC3 and ATP5PB and ATP5MG and ATP5PF) or (NSF and ATP5MF and ATP5PD and ATP5MC1 and ATP5ME and ATP5PB and ATP5MG and ATP5PF) or (NSF and ATP5MF and ATP5PD and ATP5MC1 and ATP5ME and ATP5PB and ATP5MG and ATP5PF) or (NSF and ATP5PB and ATP5PD and ATP5ME and ATP5MG and ATP5MF and ATP5MC3 and ATP5PF) or (ATP5MG and NSF and ATP5PD and ATP5MF and ATP5PF and ATP5PB and ATP5ME and ATP5MC3) or (ATP5MG and NSF and ATP5PD and ATP5MF and ATP5PB and ATP5PF and ATP5ME and ATP5MC3) or (ATP5MG and NSF and ATP5PD and ATP5PB and ATP5MF and ATP5PF and ATP5ME and ATP5MC3) or (NSF and ATP5PB and ATP5PD and ATP5MC1 and ATP5ME and ATP5MG and ATP5MF and ATP5PF) or (ATP5MG and NSF and ATP5MC1 and ATP5PD and ATP5PB and ATP5PF and ATP5MF and ATP5ME) or (ATP5MC2 and NSF and ATP5MF and ATP5PD and ATP5ME and ATP5PB and ATP5MG and ATP5PF) or (NSF and ATP5PB and ATP5PD and ATP5ME and ATP5MC3 and ATP5MG and ATP5MF and ATP5PF) or (ATP5MG and NSF and ATP5PD and ATP5PF and ATP5MF and ATP5PB and ATP5MC1 and ATP5ME) or (NSF and ATP5PB and ATP5PD and ATP5PF and ATP5ME and ATP5MC3 and ATP5MG and ATP5MF) or (NSF and ATP5PD and ATP5ME and ATP5PB and ATP5MG and ATP5MC2 and ATP5MF and ATP5PF) or (NSF and ATP5MF and ATP5PB and ATP5PD and ATP5ME and ATP5MG and ATP5PF and ATP5MC3) or (ATP5MG and ATP5MC2 and NSF and ATP5PD and ATP5MF and ATP5PF and ATP5ME and ATP5PB) or (ATP5MG and NSF and ATP5PD and ATP5PF and ATP5MF and ATP5MC2 and ATP5ME and ATP5PB) or (NSF and ATP5PB and ATP5PD and ATP5MC1 and ATP5ME and ATP5MG and ATP5MF and ATP5PF) or (NSF and ATP5MF and ATP5PB and ATP5PD and ATP5PF and ATP5ME and ATP5MG and ATP5MC2) or (ATP5MG and NSF and ATP5PD and ATP5MF and ATP5PB and ATP5MC3 and ATP5PF and ATP5ME) or (ATP5MC3 and NSF and ATP5PD and ATP5PF and ATP5ME and ATP5PB and ATP5MG and ATP5MF) or (NSF and ATP5MF and ATP5PB and ATP5PD and ATP5PF and ATP5ME and ATP5MC3 and ATP5MG) or (NSF and ATP5MF and ATP5PD and ATP5ME and ATP5PB and ATP5MG and ATP5MC2 and ATP5PF) or (ATP5MG and NSF and ATP5MC1 and ATP5MF and ATP5PD and ATP5PF and ATP5ME and ATP5PB) or (ATP5MG and ATP5MC2 and NSF and ATP5PD and ATP5MF and ATP5PB and ATP5PF and ATP5ME) or (ATP5MG and NSF and ATP5PD and ATP5PB and ATP5MF and ATP5MC3 and ATP5PF and ATP5ME) or (ATP5MG and ATP5MC2 and NSF and ATP5PD and ATP5PB and ATP5PF and ATP5MF and ATP5ME) or (ATP5MC3 and NSF and ATP5PB and ATP5PD and ATP5ME and ATP5MG and ATP5MF and ATP5PF) or (ATP5MG and NSF and ATP5MC1 and ATP5PD and ATP5PB and ATP5MF and ATP5PF and ATP5ME) or (ATP5MG and NSF and ATP5MC1 and ATP5PD and ATP5MF and ATP5PB and ATP5PF and ATP5ME) or (ATP5MG and NSF and ATP5MC1 and ATP5PB and ATP5MF and ATP5PD and ATP5PF and ATP5ME) or (ATP5MG and NSF and ATP5PD and ATP5PB and ATP5MC2 and ATP5PF and ATP5MF and ATP5ME) or (NSF and ATP5PB and ATP5PF and ATP5PD and ATP5ME and ATP5MG and ATP5MC2 and ATP5MF) or (ATP5MC3 and ATP5MG and NSF and ATP5PD and ATP5MF and ATP5PF and ATP5ME and ATP5PB) or (ATP5MC3 and ATP5MG and NSF and ATP5PD and ATP5PB and ATP5MF and ATP5PF and ATP5ME) or (ATP5MG and NSF and ATP5PD and ATP5PF and ATP5PB and ATP5MF and ATP5ME and ATP5MC3) or (ATP5MC2 and NSF and ATP5PF and ATP5PB and ATP5PD and ATP5ME and ATP5MG and ATP5MF) or (NSF and ATP5MF and ATP5PD and ATP5MC1 and ATP5ME and ATP5PB and ATP5MG and ATP5PF) or (ATP5MG and NSF and ATP5MC1 and ATP5MF and ATP5PF and ATP5PB and ATP5PD and ATP5ME) or (NSF and ATP5PF and ATP5PB and ATP5PD and ATP5ME and ATP5MG and ATP5MC2 and ATP5MF) or (ATP5MG and NSF and ATP5MC1 and ATP5PD and ATP5MF and ATP5PF and ATP5ME and ATP5PB) or (ATP5MG and NSF and ATP5PD and ATP5PF and ATP5PB and ATP5MF and ATP5MC1 and ATP5ME) or (ATP5MG and NSF and ATP5MC1 and ATP5PD and ATP5MF and ATP5PB and ATP5PF and ATP5ME) or (ATP5MC3 and ATP5MG and NSF and ATP5PD and ATP5MF and ATP5PF and ATP5ME and ATP5PB) or (ATP5MC3 and ATP5MG and NSF and ATP5PD and ATP5PB and ATP5MF and ATP5PF and ATP5ME)or (ATP5MG and NSF and ATP5PD and ATP5PF and ATP5MF and ATP5MC3 and ATP5ME and ATP5PB) or (NSF and ATP5PB and ATP5PD and ATP5ME and ATP5MC3 and ATP5MG and ATP5MF and ATP5PF) or (ATP5MG and NSF and ATP5PD and ATP5MF and ATP5MC2 and ATP5PF and ATP5ME and ATP5PB) or (ATP5MG and NSF and ATP5MC1 and ATP5PD and ATP5MF and ATP5PB and ATP5PF and ATP5ME) or (ATP5MG and NSF and ATP5MC1 and ATP5PB and ATP5PD and ATP5MF and ATP5PF and ATP5ME) or (ATP5MG and NSF and ATP5PD and ATP5MF and ATP5PF and ATP5ME and ATP5MC3 and ATP5PB) or (ATP5MC3 and ATP5MG and NSF and ATP5PD and ATP5MF and ATP5PF and ATP5ME and ATP5PB) or (ATP5MC2 and NSF and ATP5MF and ATP5PB and ATP5PD and ATP5ME and ATP5MG and ATP5PF) or (NSF and ATP5PD and ATP5ME and ATP5PB and ATP5MG and ATP5MC2 and ATP5PF and ATP5MF) or (ATP5MG and NSF and ATP5PD and ATP5MF and ATP5PF and ATP5MC1 and ATP5ME and ATP5PB) or (ATP5MG and NSF and ATP5MC1 and ATP5PD and ATP5MF and ATP5PF and ATP5ME and ATP5PB) or (ATP5MG and NSF and ATP5PD and ATP5MF and ATP5PF and ATP5ME and ATP5MC3 and ATP5PB) or (ATP5MG and NSF and ATP5PD and ATP5MC2 and ATP5PB and ATP5MF and ATP5PF and ATP5ME) or (ATP5MC3 and NSF and ATP5PB and ATP5PF and ATP5PD and ATP5ME and ATP5MG and ATP5MF) or (ATP5MG and NSF and ATP5MC1 and ATP5PD and ATP5MF and ATP5PF and ATP5ME and ATP5PB) or (ATP5MC3 and NSF and ATP5PB and ATP5PD and ATP5PF and ATP5ME and ATP5MG and ATP5MF) or (ATP5MC2 and NSF and ATP5PD and ATP5ME and ATP5PB and ATP5MG and ATP5PF and ATP5MF) or (ATP5MG and NSF and ATP5PD and ATP5MF and ATP5PB and ATP5PF and ATP5ME and ATP5MC3) or (ATP5MG and NSF and ATP5PD and ATP5MF and ATP5MC2 and ATP5PF and ATP5ME and ATP5PB) or (ATP5MG and ATP5MC2 and NSF and ATP5PD and ATP5MF and ATP5PF and ATP5ME and ATP5PB) or (ATP5MG and NSF and ATP5PD and ATP5MF and ATP5PB and ATP5PF and ATP5MC1 and ATP5ME) or (NSF and ATP5PB and ATP5PD and ATP5PF and ATP5ME and ATP5MG and ATP5MF and ATP5MC3) or (ATP5MG and NSF and ATP5PD and ATP5PB and ATP5MF and ATP5PF and ATP5ME and ATP5MC3) or (ATP5MC2 and NSF and ATP5PF and ATP5PD and ATP5ME and ATP5PB and ATP5MG and ATP5MF) or (NSF and ATP5PB and ATP5PD and ATP5ME and ATP5MC3 and ATP5MG and ATP5PF and ATP5MF) or (ATP5MG and ATP5MC2 and NSF and ATP5PD and ATP5PB and ATP5MF and ATP5PF and ATP5ME) or (ATP5MG and ATP5MC2 and NSF and ATP5PD and ATP5MF and ATP5PB and ATP5PF and ATP5ME) or (ATP5MG and NSF and ATP5PD and ATP5PF and ATP5MF and ATP5MC1 and ATP5ME and ATP5PB) or (ATP5MG and NSF and ATP5MC1 and ATP5PD and ATP5MF and ATP5PF and ATP5ME and ATP5PB) or (ATP5MG and NSF and ATP5MC1 and ATP5MF and ATP5PB and ATP5PD and ATP5PF and ATP5ME) or (NSF and ATP5PB and ATP5PD and ATP5ME and ATP5MG and ATP5PF and ATP5MC3 and ATP5MF) or (ATP5MG and NSF and ATP5MC1 and ATP5PD and ATP5MF and ATP5PB and ATP5PF and ATP5ME) or (NSF and ATP5PD and ATP5ME and ATP5PB and ATP5MG and ATP5MC2 and ATP5PF and ATP5MF) or (ATP5MC3 and ATP5MG and NSF and ATP5PD and ATP5PF and ATP5PB and ATP5MF and ATP5ME) or (ATP5MG and NSF and ATP5MC1 and ATP5PB and ATP5MF and ATP5PD and ATP5PF and ATP5ME) or (NSF and ATP5PB and ATP5PD and ATP5PF and ATP5ME and ATP5MC3 and ATP5MG and ATP5MF) or (NSF and ATP5PF and ATP5PB and ATP5PD and ATP5MC1 and ATP5ME and ATP5MG and ATP5MF) or (ATP5MG and NSF and ATP5PD and ATP5MF and ATP5PB and ATP5PF and ATP5MC2 and ATP5ME) or (ATP5MG and NSF and ATP5PD and ATP5PF and ATP5MF and ATP5PB and ATP5MC3 and ATP5ME) or (ATP5MG and NSF and ATP5PD and ATP5MF and ATP5PB and ATP5PF and ATP5MC3 and ATP5ME) or (NSF and ATP5PD and ATP5PF and ATP5ME and ATP5PB and ATP5MG and ATP5MF and ATP5MC3) or (NSF and ATP5MF and ATP5PD and ATP5ME and ATP5PB and ATP5MG and ATP5MC2 and ATP5PF) or (NSF and ATP5MF and ATP5PF and ATP5PB and ATP5PD and ATP5ME and ATP5MG and ATP5MC3) or (NSF and ATP5PB and ATP5PD and ATP5ME and ATP5MG and ATP5MC2 and ATP5PF and ATP5MF) or (ATP5MC2 and NSF and ATP5MF and ATP5PB and ATP5PD and ATP5ME and ATP5MG and ATP5PF) or (ATP5MC3 and NSF and ATP5PB and ATP5PF and ATP5PD and ATP5ME and ATP5MG and ATP5MF) or (NSF and ATP5PB and ATP5PD and ATP5MC1 and ATP5ME and ATP5MG and ATP5MF and ATP5PF) or (ATP5MG and NSF and ATP5PD and ATP5PB and ATP5PF and ATP5MF and ATP5MC1 and ATP5ME) or (NSF and ATP5PB and ATP5PD and ATP5ME and ATP5MG and ATP5MC2 and ATP5MF and ATP5PF) or (NSF and ATP5MF and ATP5PB and ATP5PD and ATP5MC1 and ATP5ME and ATP5MG and ATP5PF) or (ATP5MG and NSF and ATP5PD and ATP5MF and ATP5PF and ATP5MC3 and ATP5ME and ATP5PB) or (NSF and ATP5PD and ATP5ME and ATP5PB and ATP5MG and ATP5MC2 and ATP5MF and ATP5PF) or (ATP5MG and NSF and ATP5PD and ATP5PB and ATP5PF and ATP5MF and ATP5MC1 and ATP5ME) or (ATP5MG and NSF and ATP5MC1 and ATP5MF and ATP5PB and ATP5PD and ATP5PF and ATP5ME) or (NSF and ATP5MF and ATP5PB and ATP5PD and ATP5ME and ATP5MG and ATP5PF and ATP5MC3) or (NSF and ATP5PB and ATP5PD and ATP5MC1 and ATP5ME and ATP5MG and ATP5MF and ATP5PF) or (ATP5MG and NSF and ATP5MC1 and ATP5MF and ATP5PF and ATP5PD and ATP5ME and ATP5PB) or (ATP5MG and NSF and ATP5PD and ATP5PB and ATP5MC2 and ATP5MF and ATP5PF and ATP5ME) or (NSF and ATP5PB and ATP5PD and ATP5PF and ATP5ME and ATP5MG and ATP5MF and ATP5MC3) or (ATP5MC2 and NSF and ATP5PF and ATP5PD and ATP5ME and ATP5PB and ATP5MG and ATP5MF) or (ATP5MG and NSF and ATP5MC1 and ATP5MF and ATP5PB and ATP5PD and ATP5PF and ATP5ME) or (NSF and ATP5PB and ATP5PD and ATP5ME and ATP5MC3 and ATP5MG and ATP5MF and ATP5PF) or (NSF and ATP5PB and ATP5PD and ATP5MC1 and ATP5ME and ATP5MG and ATP5PF and ATP5MF) or (ATP5MG and NSF and ATP5PD and ATP5MF and ATP5PF and ATP5ME and ATP5MC3 and ATP5PB) or (ATP5MG and NSF and ATP5PD and ATP5MC2 and ATP5MF and ATP5PF and ATP5ME and ATP5PB) or (ATP5MG and NSF and ATP5MC1 and ATP5PD and ATP5MF and ATP5PF and ATP5ME and ATP5PB) or (NSF and ATP5PB and ATP5PD and ATP5ME and ATP5MG and ATP5MC2 and ATP5MF and ATP5PF) or (NSF and ATP5MF and ATP5PF and ATP5PD and ATP5ME and ATP5MC3 and ATP5PB and ATP5MG) or (ATP5MC3 and NSF and ATP5PF and ATP5PB and ATP5PD and ATP5ME and ATP5MG and ATP5MF) or (NSF and ATP5PB and ATP5PD and ATP5ME and ATP5MG and ATP5PF and ATP5MC3 and ATP5MF) or (ATP5MC3 and NSF and ATP5PD and ATP5ME and ATP5PB and ATP5MG and ATP5PF and ATP5MF) or (ATP5MG and NSF and ATP5MC1 and ATP5PD and ATP5MF and ATP5PB and ATP5PF and ATP5ME) or (ATP5MG and ATP5MC2 and NSF and ATP5PD and ATP5PB and ATP5MF and ATP5PF and ATP5ME) or (ATP5MG and ATP5MC2 and NSF and ATP5PD and ATP5MF and ATP5PF and ATP5ME and ATP5PB) or (ATP5MC2 and NSF and ATP5PB and ATP5PD and ATP5ME and ATP5MG and ATP5PF and ATP5MF) or (NSF and ATP5MF and ATP5PF and ATP5PD and ATP5MC1 and ATP5ME and ATP5PB and ATP5MG) or (ATP5MG and NSF and ATP5PD and ATP5MF and ATP5PF and ATP5MC3 and ATP5ME and ATP5PB) or (ATP5MG and ATP5MC2 and NSF and ATP5PD and ATP5MF and ATP5PB and ATP5PF and ATP5ME) or (ATP5MG and ATP5MC2 and NSF and ATP5PD and ATP5PB and ATP5PF and ATP5MF and ATP5ME) or (ATP5MC3 and ATP5MG and NSF and ATP5PD and ATP5PB and ATP5MF and ATP5PF and ATP5ME) or (ATP5MC3 and NSF and ATP5MF and ATP5PB and ATP5PD and ATP5ME and ATP5MG and ATP5PF) or (NSF and ATP5PB and ATP5PD and ATP5ME and ATP5MC3 and ATP5MG and ATP5PF and ATP5MF) or (NSF and ATP5PF and ATP5PD and ATP5ME and ATP5PB and ATP5MG and ATP5MC3 and ATP5MF) or (ATP5MC2 and NSF and ATP5PD and ATP5PF and ATP5ME and ATP5PB and ATP5MG and ATP5MF) or (ATP5MG and NSF and ATP5PD and ATP5MF and ATP5PB and ATP5PF and ATP5MC3 and ATP5ME) or (NSF and ATP5MF and ATP5PB and ATP5PF and ATP5PD and ATP5ME and ATP5MG and ATP5MC3) or (NSF and ATP5PD and ATP5ME and ATP5PB and ATP5MG and ATP5PF and ATP5MC3 and ATP5MF) or (ATP5MG and NSF and ATP5PD and ATP5MF and ATP5PB and ATP5MC1 and ATP5PF and ATP5ME) or (ATP5MC2 and NSF and ATP5MF and ATP5PB and ATP5PD and ATP5ME and ATP5MG and ATP5PF) or (ATP5MG and NSF and ATP5PD and ATP5PB and ATP5MF and ATP5PF and ATP5ME and ATP5MC3) or (NSF and ATP5MF and ATP5PB and ATP5PD and ATP5ME and ATP5MG and ATP5MC2 and ATP5PF) or (NSF and ATP5PB and ATP5PD and ATP5ME and ATP5MG and ATP5MC3 and ATP5MF and ATP5PF) or (ATP5MG and NSF and ATP5PD and ATP5MF and ATP5MC2 and ATP5PB and ATP5PF and ATP5ME) or (ATP5MG and NSF and ATP5PD and ATP5PF and ATP5MF and ATP5MC1 and ATP5ME and ATP5PB) or (ATP5MG and NSF and ATP5MC1 and ATP5PD and ATP5PF and ATP5MF and ATP5PB and ATP5ME) or (NSF and ATP5MF and ATP5PD and ATP5PF and ATP5ME and ATP5MC3 and ATP5PB and ATP5MG) or (ATP5MG and NSF and ATP5MC1 and ATP5PD and ATP5MF and ATP5PB and ATP5PF and ATP5ME) or (ATP5MG and NSF and ATP5PD and ATP5MF and ATP5PB and ATP5PF and ATP5ME and ATP5MC3) or (NSF and ATP5PD and ATP5PF and ATP5ME and ATP5PB and ATP5MG and ATP5MC2 and ATP5MF) or (ATP5MC2 and NSF and ATP5MF and ATP5PD and ATP5ME and ATP5PB and ATP5MG and ATP5PF) or (ATP5MG and NSF and ATP5MC1 and ATP5MF and ATP5PB and ATP5PD and ATP5PF and ATP5ME) or (ATP5MC3 and NSF and ATP5PB and ATP5PD and ATP5ME and ATP5MG and ATP5PF and ATP5MF) or (ATP5MG and NSF and ATP5PD and ATP5PB and ATP5MF and ATP5PF and ATP5ME and ATP5MC3) or (ATP5MG and NSF and ATP5PD and ATP5MF and ATP5MC1 and ATP5PF and ATP5ME and ATP5PB) or (ATP5MG and ATP5MC2 and NSF and ATP5PD and ATP5MF and ATP5PB and ATP5PF and ATP5ME) or (ATP5MG and NSF and ATP5PD and ATP5MF and ATP5PF and ATP5ME and ATP5MC3 and ATP5PB) or (ATP5MC2 and NSF and ATP5PB and ATP5PD and ATP5ME and ATP5MG and ATP5MF and ATP5PF) or (ATP5MC3 and NSF and ATP5PB and ATP5PD and ATP5ME and ATP5MG and ATP5MF and ATP5PF) or (ATP5MC3 and NSF and ATP5MF and ATP5PD and ATP5ME and ATP5PB and ATP5MG and ATP5PF) or (ATP5MG and NSF and ATP5MC1 and ATP5PF and ATP5MF and ATP5PB and ATP5PD and ATP5ME) or (ATP5MG and NSF and ATP5MC1 and ATP5MF and ATP5PD and ATP5PF and ATP5ME and ATP5PB) or (NSF and ATP5MF and ATP5PF and ATP5PB and ATP5PD and ATP5ME and ATP5MC3 and ATP5MG) or (ATP5MG and NSF and ATP5MC1 and ATP5PD and ATP5PB and ATP5PF and ATP5MF and ATP5ME) or (NSF and ATP5PF and ATP5PB and ATP5PD and ATP5ME and ATP5MC3 and ATP5MG and ATP5MF) or (ATP5MG and NSF and ATP5PD and ATP5MC2 and ATP5PB and ATP5PF and ATP5MF and ATP5ME) or (ATP5MG and NSF and ATP5PD and ATP5MF and ATP5PB and ATP5PF and ATP5ME and ATP5MC3) or (ATP5MC3 and NSF and ATP5MF and ATP5PB and ATP5PD and ATP5PF and ATP5ME and ATP5MG) or (NSF and ATP5MF and ATP5PB and ATP5PF and ATP5PD and ATP5ME and ATP5MC3 and ATP5MG) or (ATP5MG and NSF and ATP5PD and ATP5MF and ATP5PB and ATP5PF and ATP5MC3 and ATP5ME) or (ATP5MC3 and ATP5MG and NSF and ATP5PD and ATP5PF and ATP5MF and ATP5ME and ATP5PB) or (ATP5MG and NSF and ATP5PD and ATP5PB and ATP5PF and ATP5MF and ATP5MC1 and ATP5ME) or (NSF and ATP5MF and ATP5PB and ATP5PD and ATP5ME and ATP5MG and ATP5PF and ATP5MC3) or (ATP5MG and NSF and ATP5MC1 and ATP5PD and ATP5PB and ATP5PF and ATP5MF and ATP5ME) or (NSF and ATP5PB and ATP5PD and ATP5PF and ATP5ME and ATP5MG and ATP5MC2 and ATP5MF) or (NSF and ATP5PD and ATP5PF and ATP5MC1 and ATP5ME and ATP5PB and ATP5MG and ATP5MF) or (NSF and ATP5PD and ATP5ME and ATP5PB and ATP5MG and ATP5MC2 and ATP5MF and ATP5PF) or (ATP5MC2 and NSF and ATP5PB and ATP5PD and ATP5ME and ATP5MG and ATP5MF and ATP5PF) or (ATP5MC3 and ATP5MG and NSF and ATP5PD and ATP5MF and ATP5PF and ATP5ME and ATP5PB) or (ATP5MG and NSF and ATP5MC1 and ATP5PB and ATP5PF and ATP5MF and ATP5PD and ATP5ME) or (ATP5MG and NSF and ATP5MC1 and ATP5PD and ATP5MF and ATP5PB and ATP5PF and ATP5ME) or (ATP5MG and NSF and ATP5PD and ATP5PB and ATP5PF and ATP5MF and ATP5MC3 and ATP5ME) or (NSF and ATP5PB and ATP5PD and ATP5ME and ATP5MG and ATP5MC2 and ATP5PF and ATP5MF) or (ATP5MG and NSF and ATP5PD and ATP5MF and ATP5MC2 and ATP5PF and ATP5ME and ATP5PB) or (NSF and ATP5MF and ATP5PB and ATP5PD and ATP5ME and ATP5MC3 and ATP5MG and ATP5PF) or (NSF and ATP5MF and ATP5PD and ATP5ME and ATP5MC3 and ATP5PB and ATP5MG and ATP5PF) or (NSF and ATP5MF and ATP5PF and ATP5PD and ATP5ME and ATP5PB and ATP5MG and ATP5MC3) or (ATP5MG and NSF and ATP5PD and ATP5PB and ATP5PF and ATP5MF and ATP5MC2 and ATP5ME) or (ATP5MC3 and NSF and ATP5PD and ATP5ME and ATP5PB and ATP5MG and ATP5MF and ATP5PF) or (ATP5MG and ATP5MC2 and NSF and ATP5PD and ATP5MF and ATP5PB and ATP5PF and ATP5ME) or (NSF and ATP5PB and ATP5PD and ATP5ME and ATP5MC3 and ATP5MG and ATP5MF and ATP5PF) or (ATP5MG and NSF and ATP5PD and ATP5MF and ATP5MC2 and ATP5PB and ATP5PF and ATP5ME) or (ATP5MC3 and ATP5MG and NSF and ATP5PD and ATP5PB and ATP5PF and ATP5MF and ATP5ME) or (ATP5MC3 and ATP5MG and NSF and ATP5PD and ATP5PF and ATP5MF and ATP5ME and ATP5PB) or (ATP5MG and NSF and ATP5PD and ATP5PB and ATP5MF and ATP5PF and ATP5MC1 and ATP5ME) or (NSF and ATP5PB and ATP5PD and ATP5PF and ATP5MC1 and ATP5ME and ATP5MG and ATP5MF) or (ATP5MC2 and NSF and ATP5PD and ATP5ME and ATP5PB and ATP5MG and ATP5MF and ATP5PF) or (ATP5MC2 and NSF and ATP5MF and ATP5PB and ATP5PD and ATP5ME and ATP5MG and ATP5PF) or (ATP5MG and NSF and ATP5PD and ATP5PB and ATP5MF and ATP5MC1 and ATP5PF and ATP5ME) or (ATP5MG and NSF and ATP5MC1 and ATP5MF and ATP5PB and ATP5PF and ATP5PD and ATP5ME) or (ATP5MC3 and ATP5MG and NSF and ATP5PD and ATP5PF and ATP5MF and ATP5PB and ATP5ME) or (NSF and ATP5PB and ATP5PD and ATP5ME and ATP5MG and ATP5MC2 and ATP5MF and ATP5PF)or (ATP5MC3 and ATP5MG and NSF and ATP5PD and ATP5PB and ATP5PF and ATP5MF and ATP5ME) or (ATP5MG and NSF and ATP5PD and ATP5MF and ATP5PF and ATP5ME and ATP5MC3 and ATP5PB) or (NSF and ATP5PB and ATP5PF and ATP5PD and ATP5MC1 and ATP5ME and ATP5MG and ATP5MF) or (ATP5MG and NSF and ATP5MC1 and ATP5PD and ATP5MF and ATP5PF and ATP5ME and ATP5PB) or (ATP5MG and NSF and ATP5PD and ATP5MF and ATP5PB and ATP5PF and ATP5MC1 and ATP5ME) or (NSF and ATP5MF and ATP5PB and ATP5PD and ATP5MC1 and ATP5ME and ATP5MG and ATP5PF) or (ATP5MG and ATP5MC2 and NSF and ATP5PD and ATP5PB and ATP5MF and ATP5PF and ATP5ME)) and (ATP5PO and ATP5MGL and DMAC2L) | -
Testis_DNDPt2m | Testis_atp [mitochondrion] + Testis_datp [cytosol] → Testis_atp [cytosol] + Testis_datp [mitochondrion] | several | - | SLC25A19 | -

Subsystem: Transport